Citrobacter_portucalensis_Metacyc (JunGeng/Microbiota-D3): folate transformations I
Organism: Citrobacter portucalensis
8 reactions and 9 genes.

1. methenyltetrahydrofolate synthetase;5-formyltetrahydrofolate cycloligase;5,10-methenyltetrahydrofolate synthetase;5-formyltetrahydrofolate cyclo-ligase (5-FORMYL-THF-CYCLO-LIGASE-RXN), EC 6.3.3.2
   ATP + N5-Formyl-THF-Glu-N -> 5-10-METHENYL-THF-GLU-N + ADP + phosphate  (system)
   Genes: WP_008785752.1

2. NADP-dependent methylene tetrahydrofolate dehydrogenase;NADP+-dependent methylenetetrahydrofolate dehydrogenase;NADP-dependent methylenetetrahydrofolate dehydrogenase;5,10-methylenetetrahydrofolate:NADP+ oxidoreductase (METHYLENETHFDEHYDROG-NADP-RXN), EC 1.5.1.5
   (-)CH2H4folate + NADP+ <-> 5-10-METHENYL-THF-GLU-N + NADPH  (system)
   Genes: folD

3. methenyl tetrahydrofolate cyclohydrolase;methenyltetrahydrofolate cyclohydrolase;5,10-methenyltetrahydrofolate 5-hydrolase (decyclizing);5,10-methenyl-tetrahydropteroyl-[gamma-Glu] 5-hydrolase (decyclizing) (METHENYLTHFCYCLOHYDRO-RXN), EC 3.5.4.9
   5-10-METHENYL-THF-GLU-N + H2O <-> FORMYL-THF-GLU-N + H+  (system)
   Genes: folD

4. 10-formyltetrahydrofolate hydrolase;formyltetrahydrofolate deformylase (FORMYLTHFDEFORMYL-RXN), EC 3.5.1.10
   FORMYL-THF-GLU-N + H2O -> formate + H+ + H4PteGlun  (system)
   Genes: WP_003020737.1

5. serine hydroxymethyltransferase;5,10-methylenetetrahydrofolate:glycine hydroxymethyltransferase (GLYOHMETRANS-RXN), EC 2.1.2.1
   L-serine + H4PteGlun <-> glycine + (-)CH2H4folate + H2O  (system)
   Genes: WP_079935298.1

6. gcv system;glycine decarboxylase;glycine cleavage complex (GCVMULTI-RXN)
   glycine + NAD+ + H4PteGlun <-> ammonium + CO2 + (-)CH2H4folate + NADH  (system)
   Genes: WP_003825494.1 or lpdA or WP_079934161.1

7. 5,10-methylenetetrahydrofolate reductase;methylene tetrahydrofolate reductase (1.5.1.20-RXN), EC 1.5.1.20
   (-)CH2H4folate + NADH + H+ -> 5-METHYL-THF-GLU-N + NAD+  (system)
   Genes: metF

8. cob(I)alamin-dependent methionine synthase (HOMOCYSMETB12-RXN), EC 2.1.1.13
   5-METHYL-THF-GLU-N + L-homocysteine -> L-methionine + H4PteGlun  (system)
   Genes: WP_057068603.1